Phenylalanine metabolism in Lactiplantibacillus plantarum WCFS1
Subsystem of Lactobacillus_SEED_model (BioSystemsUM/merlinv4_paper), a genome-scale metabolic model of Lactiplantibacillus plantarum WCFS1. It holds 3 reactions and 4 genes.
The model file names no subsystems; reactions are grouped by the subsystem or pathway that their identifiers have in BiGG, VMH, KEGG or MetaCyc, so a group may be only a fragment of its pathway.

reaction | equation | compartment | EC | gene rule | PMID
rxn01843_c0: 2-phenylacetamide amidohydrolase | H2O + H+ + 2-Phenylacetamide ⇌ NH3 + PACT | cytosol_0 | 3.5.1.4 | lp_0433 | -
rxn00171_c0: acetaldehyde:NAD+ oxidoreductase (CoA-acetylating) | NAD + CoA + Acetaldehyde ⇌ NADH + Acetyl-CoA + H+ | cytosol_0 | 1.2.1.10 | lp_3662 or lp_0329 | -
rxn00493_c0: L-Phenylalanine:2-oxoglutarate aminotransferase | 2-Oxoglutarate + L-Phenylalanine ⇌ L-Glutamate + Phenylpyruvate | cytosol_0 | 2.6.1.1, 2.6.1.5, 2.6.1.57 | lp_2551 and unknown gene | -